Terpenoid backbone biosynthesis in Helicobacter pylori Shi169
Subsystem of Path2Models BMID000000142527, a genome-scale metabolic model of Helicobacter pylori Shi169. It holds 16 reactions and 11 genes.
The model assigns no subsystems; reactions are grouped by the KEGG pathway of their KEGG reaction, so a group may be only a fragment of its pathway. Arrows are two-way because the pipeline did not curate directions.

- CoA + acetoacetyl-CoA(4-) ⇌ 2 acetyl-CoA(4-) in the intracellular. Acetyl-CoA:acetyl-CoA C-acetyltransferase (EC 2.3.1.16, 2.3.1.9), encoded by HPSH169_03550. KEGG R00238.
- H(+) + pyruvate + D-glyceraldehyde 3-phosphate ⇌ CO(2) + 1-deoxy-D-xylulose 5-phosphate(2-) in the intracellular. 1-Deoxy-D-xylulose-5-phosphate pyruvate-lyase (carboxylating) (EC 2.2.1.7), encoded by HPSH169_01940. KEGG R05636.
- H(+) + NADPH + 1-deoxy-D-xylulose 5-phosphate(2-) ⇌ 2-C-methyl-D-erythritol 4-phosphate(2-) + NADP(+) in the intracellular. 1-Deoxy-D-xylulose-5-phosphate isomeroreductase (EC 1.1.1.267), encoded by HPSH169_01245. KEGG R05688.
- H(+) + diphosphate(3-) + 4-CDP-2-C-methyl-D-erythritol(2-) ⇌ H(+) + 2-C-methyl-D-erythritol 4-phosphate(2-) + CTP(3-) in the intracellular. CTP: 2-C-Methyl-D-erythritol 4-phosphate cytidylyltransferase (EC 2.7.7.60), encoded by HPSH169_02330. KEGG R05633.
- Dimethylallyl diphosphate + H2O + NADP(+) ⇌ H(+) + NADPH + 1-hydroxy-2-methyl-2-(E)-butenyl 4-diphosphate in the intracellular. dimethyallyl diphosphate:NADP+ oxidoreductase (EC 1.17.1.2), encoded by HPSH169_05195. KEGG R07219.
- H(+) + 2-C-methyl-D-erythritol 2,4-cyclic diphosphate(2-) + 2 reduced ferredoxin ⇌ 2 oxidized ferredoxin + H2O + 1-hydroxy-2-methyl-2-(E)-butenyl 4-diphosphate in the intracellular. (E)-4-hydroxy-3-methylbut-2-en-1-yl-diphosphate:oxidized ferredoxin oxidoreductase (hydrating) (EC 1.17.7.1), encoded by HPSH169_03220. KEGG R08689.
- Dimethylallyl diphosphate + H2O + NAD(+) ⇌ H(+) + NADH(2-) + 1-hydroxy-2-methyl-2-(E)-butenyl 4-diphosphate in the intracellular. R08210 (EC 1.17.1.2), encoded by HPSH169_05195. KEGG R08210.
- H2O + NADP(+) + Isopentenyl diphosphate ⇌ H(+) + NADPH + 1-hydroxy-2-methyl-2-(E)-butenyl 4-diphosphate in the intracellular. isopentenyl-diphosphate:NAD(P)+ oxidoreductase (EC 1.17.1.2), encoded by HPSH169_05195. KEGG R05884.
- H2O + NAD(+) + Isopentenyl diphosphate ⇌ H(+) + NADH(2-) + 1-hydroxy-2-methyl-2-(E)-butenyl 4-diphosphate in the intracellular. isopentenyl-diphosphate:NAD+ oxidoreductase (EC 1.17.1.2), encoded by HPSH169_05195. KEGG R08209.
- H(+) + 4-CDP-2-C-methyl-D-erythritol 2-phosphate + ADP ⇌ 4-CDP-2-C-methyl-D-erythritol(2-) + ATP in the intracellular. ATP:4-(Cytidine 5'-diphospho)-2-C-methyl-D-erythritol 2-phosphotransferase (EC 2.7.1.148), encoded by HPSH169_07085. KEGG R05634.
- 4-CDP-2-C-methyl-D-erythritol 2-phosphate ⇌ 2-C-methyl-D-erythritol 2,4-cyclic diphosphate(2-) + CMP in the intracellular. 2-Phospho-4-(cytidine 5'-diphospho)-2-C-methyl-D-erythritol CMP-lyase (cyclizing) (EC 4.6.1.12), encoded by HPSH169_02330. KEGG R05637.
- Dimethylallyl diphosphate + Isopentenyl diphosphate ⇌ Geranyl diphosphate + diphosphate(3-) in the intracellular. GPPSYN-RXN (EC 2.5.1.1, 2.5.1.10, 2.5.1.29), encoded by HPSH169_04715. KEGG R01658.
- Geranyl diphosphate + Isopentenyl diphosphate ⇌ diphosphate(3-) + Farnesyl diphosphate in the intracellular. Geranyl-diphosphate:isopentenyl-diphosphate geranyltrans-transferase (EC 2.5.1.1, 2.5.1.10, 2.5.1.29), encoded by HPSH169_04715. KEGG R02003.
- Farnesyl diphosphate + 8 Isopentenyl diphosphate ⇌ 8 diphosphate(3-) + Undecaprenyl diphosphate in the intracellular. (2E,6E)-farnesyl-diphosphate:isopentenyl-diphosphate cistransferase (adding 8 isopentenyl units) (EC 2.5.1.31), encoded by HPSH169_06065. KEGG R06447.
- Farnesyl diphosphate + 5 Isopentenyl diphosphate ⇌ 5 diphosphate(3-) + all-trans-Octaprenyl diphosphate in the intracellular. (2E,6E)-farnesyl-diphosphate:isopentenyl-diphosphate farnesyltranstransferase (adding 5 isopentenyl units) (EC 2.5.1.90), encoded by HPSH169_01375. KEGG R09248.
- H2O + S-Farnesyl protein ⇌ a peptide + Protein C-terminal S-farnesyl-L-cysteine in the intracellular. CAAX protease (EC 3.4.22.-, 3.4.24.84), encoded by HPSH169_05290. KEGG R09845.

Genes: HPSH169_03550, HPSH169_01940, HPSH169_01245, HPSH169_02330, HPSH169_07085, HPSH169_03220, HPSH169_05195, HPSH169_04715, HPSH169_06065, HPSH169_01375, HPSH169_05290